Organism: Bos taurus
Category: Metabolic

Description:
A triglyceride (TG, triacylglycerol, TAG, or triacylglyceride) is an ester derived from glycerol and three fatty acids. Triglycerides are the main constituents of body fat in humans and other animals, as well as vegetable fat. They are also present in the blood to enable the bidirectional transference of adipose fat and blood glucose from the liver, and are a major component of human skin oils (Wikipedia). De novo biosynthesis of triglycerides is also known as the phosphatidic acid pathway, and it is mainly associated with the liver and adipose tissue. All membrane-localized enzymes are coloured dark green in the image. First, dihydroxyacetone phosphate (or glycerone phosphate) from glycolysis is used by the cytosolic enzyme glycerol-3-phosphate dehydrogenase [NAD(+)] to synthesize sn-glycerol 3-phosphate. Second, the mitochondrial outer membrane enzyme glycerol-3-phosphate acyltransferase esterifies an acyl-group to the sn-1 position of sn-glycerol 3-phosphate to form 1-acyl-sn-glycerol 3-phosphate (lysophosphatidic acid or LPA). The next three steps are localized to the endoplasmic reticulum membrane. The enzyme 1-acyl-sn-glycerol-3-phosphate acyltransferase converts LPA into phosphatidic acid (1,2-diacyl-sn-glycerol 3-phosphate) by esterifying an acyl-group to the sn-2 position of the glycerol backbone. Next, magnesium-dependent phosphatidate phosphatase catalyzes the conversion of phosphatidic acid into diacylglycerol. Last, the enzyme diacylglycerol O-acyltransferase synthesizes triacylglycerol from diacylglycerol and a fatty acyl-CoA.

Reactions and transport:
1. NADH + Dihydroxyacetone phosphate + Hydrogen Ion => NAD + Glycerol 3-phosphate; catalysed by Glycerol-3-phosphate dehydrogenase [NAD(+)], cytoplasmic (GPD1)
2. Anteisopentacosanoyl-CoA + Glycerol 3-phosphate => Coenzyme A + LPA(a-25:0/0:0); catalysed by Dihydroxyacetone phosphate acyltransferase (GNPAT)
3. Transport: LPA(a-25:0/0:0) [Mitochondrial Outer Membrane] => LPA(a-25:0/0:0) [Endoplasmic Reticulum Membrane]
4. LPA(a-25:0/0:0) + Tridecanoyl-CoA => Coenzyme A + PA(a-25:0/13:0); catalysed by 1-acyl-sn-glycerol-3-phosphate acyltransferase alpha (AGPAT1)
5. PA(a-25:0/13:0) + Water => DG(a-25:0/13:0/0:0) + Phosphate; catalysed by Lipin 1 (LPIN1)
6. Isotetracosanoyl-CoA + DG(a-25:0/13:0/0:0) => TG(a-25:0/13:0/i-24:0) + Coenzyme A; catalysed by Diacylglycerol O-acyltransferase 1 (DGAT1)

Linked pathways:
Glycolysis via Dihydroxyacetone phosphate

Proteins:
Glycerol-3-phosphate dehydrogenase [NAD(+)], cytoplasmic (GPD1, Q5EA88); Dihydroxyacetone phosphate acyltransferase (GNPAT, A4IF87); Lipin 1 (LPIN1, E1BPE8); Diacylglycerol O-acyltransferase 1 (DGAT1, Q8MK44); 1-acyl-sn-glycerol-3-phosphate acyltransferase alpha (AGPAT1, Q95JH2)

Metabolites:
Anteisopentacosanoyl-CoA; Coenzyme A; DG(a-25:0/13:0/0:0); Dihydroxyacetone phosphate; Glycerol 3-phosphate; Hydrogen Ion; Isotetracosanoyl-CoA; LPA(a-25:0/0:0); NAD; NADH; PA(a-25:0/13:0); Phosphate; TG(a-25:0/13:0/i-24:0); Tridecanoyl-CoA; Water

Pathway: De Novo Triacylglycerol Biosynthesis TG(a-25:0/13:0/i-24:0) (SMP0110709, PW111752)